Path2Models BMID000000141210: Lysine degradation
Organism: Fibrobacter succinogenes (strain ATCC 19169 / S85)
3 reactions and 2 genes.
The model assigns no subsystems; reactions are grouped by the KEGG pathway of their KEGG reaction, so a group may be only a fragment of its pathway. Arrows are two-way because the pipeline did not curate directions.

reaction | equation | compartment | EC | gene rule | PMID
N6-(L-1,3-Dicarboxypropyl)-L-lysine:NAD+ oxidoreductase (L-lysine-forming) | H2O + L-saccharopine + NAD(+) ⇌ H(+) + NADH(2-) + 2-oxoglutarate + L-lysinium(1+) | intracellular | 1.5.1.7 | Fisuc_0500 | -
N6-(L-1,3-Dicarboxypropyl)-L-lysine:NADP+ oxidoreductase (L-lysine-forming) | H2O + L-saccharopine + NADP(+) ⇌ H(+) + 2-oxoglutarate + NADPH + L-lysinium(1+) | intracellular | 1.5.1.7, 1.5.1.8 | Fisuc_0500 | -
4-Trimethylammoniobutanal:NAD+ 1-oxidoreductase | H2O + NAD(+) + 4-trimethylammoniobutanal ⇌ 2 H(+) + NADH(2-) + 4-(trimethylammonio)butanoate | intracellular | 1.2.1.3, 1.2.1.47 | Fisuc_3100 | -